N-acetylneuraminate and N-acetylmannosamine degradation II in an organism or community that the file does not name
Subsystem of BT (cumbof/muODE), a genome-scale metabolic model of an organism or community that the file does not name. It holds 3 reactions and 3 genes.

1. N-acetyl-D-glucosamine 2-epimerase, EC 5.1.3.8
   N-Acetyl-D-glucosamine <-> N-Acetyl-D-mannosamine  (cytosol)
   Genes: CP092641_1_1493 or CP092641_1_3146 or CP092641_1_3163
   KEGG R01207; MetaNetX MNXR95247

2. N-acetyl-D-glucosamine 2-epimerase, EC 5.1.3.8
   N-Acetyl-beta-D-glucosamine <-> N-Acetyl-D-mannosamine  (cytosol)
   Genes: CP092641_1_1493 or CP092641_1_3146 or CP092641_1_3163

3. N-Acyl-D-glucosamine 2-epimerase, EC 5.1.3.8
   N-Acyl-D-glucosamine <-> N-Acyl-D-mannosamine  (cytosol)
   Genes: CP092641_1_1493 or CP092641_1_3146 or CP092641_1_3163
   KEGG R02652; MetaNetX MNXR107644

Genes: CP092641_1_1493, CP092641_1_3146, CP092641_1_3163